Pathway: Amino sugar and nucleotide sugar metabolism - Chlamydia trachomatis Sweden2
KEGG pathway csw00520
Organism: Chlamydia trachomatis Sweden2 (Prokaryotes > Bacteria > Chlamydiota > Chlamydia)
Projected from a reference pathway through KEGG orthologs, so not all of it need apply to this organism.
Class: Metabolism > Glycan biosynthesis and metabolism

[UDP-MurNAc biosynthesis, Fru-6P => UDP-MurNAc (module M00995, complete in this genome)]
1) D-Fructose 6-phosphate => D-Glucosamine 6-phosphate. L-Glutamine + D-Fructose 6-phosphate <=> L-Glutamate + D-Glucosamine 6-phosphate (R00768, EC 2.6.1.16). Catalysed by glutamine---fructose-6-phosphate transaminase (isomerizing): glmS (SW2_8311).
2) D-Glucosamine 6-phosphate <=> alpha-D-Glucosamine 1-phosphate. alpha-D-Glucosamine 1-phosphate <=> D-Glucosamine 6-phosphate (R02060, EC 5.4.2.10). Catalysed by phosphoglucosamine mutase: SW2_8301.
3) alpha-D-Glucosamine 1-phosphate => N-Acetyl-alpha-D-glucosamine 1-phosphate. Acetyl-CoA + alpha-D-Glucosamine 1-phosphate <=> CoA + N-Acetyl-alpha-D-glucosamine 1-phosphate (R05332, EC 2.3.1.157). Catalysed by bifunctional UDP-N-acetylglucosamine pyrophosphorylase / glucosamine-1-phosphate N-acetyltransferase: glmU (SW2_6401).
4) N-Acetyl-alpha-D-glucosamine 1-phosphate => UDP-N-acetyl-alpha-D-glucosamine. UTP + N-Acetyl-alpha-D-glucosamine 1-phosphate <=> Diphosphate + UDP-N-acetyl-alpha-D-glucosamine (R00416, EC 2.7.7.23). Catalysed by UDP-N-acetylglucosamine/UDP-N-acetylgalactosamine diphosphorylase: SW2_7271; bifunctional UDP-N-acetylglucosamine pyrophosphorylase / glucosamine-1-phosphate N-acetyltransferase: glmU.
5) UDP-N-acetyl-alpha-D-glucosamine => UDP-N-acetyl-3-(1-carboxyvinyl)-D-glucosamine. Phosphoenolpyruvate + UDP-N-acetyl-alpha-D-glucosamine <=> UDP-N-acetyl-3-(1-carboxyvinyl)-D-glucosamine + Orthophosphate (R00660, EC 2.5.1.7). Catalysed by UDP-N-acetylglucosamine 1-carboxyvinyltransferase: murA (SW2_4641).
6) UDP-N-acetyl-3-(1-carboxyvinyl)-D-glucosamine => UDP-N-acetylmuramate. UDP-N-acetylmuramate + NAD+ <=> UDP-N-acetyl-3-(1-carboxyvinyl)-D-glucosamine + NADH + H+ (R03191, EC 1.3.1.98). Catalysed by UDP-N-acetylmuramate dehydrogenase: murB (SW2_8461). Alternatively: UDP-N-acetylmuramate + NADP+ <=> UDP-N-acetyl-3-(1-carboxyvinyl)-D-glucosamine + NADPH + H+ (R03192, EC 1.3.1.98). Catalysed by UDP-N-acetylmuramate dehydrogenase: murB.

[Further reactions]
  N-Acetyl-alpha-D-galactosamine 1-phosphate <=> UDP-N-acetyl-D-galactosamine. UTP + N-Acetyl-alpha-D-galactosamine 1-phosphate <=> Diphosphate + UDP-N-acetyl-D-galactosamine (R10183, EC 2.7.7.83). Catalysed by UDP-N-acetylglucosamine/UDP-N-acetylgalactosamine diphosphorylase: SW2_7271.
  D-Mannose 6-phosphate <=> D-Mannose 1-phosphate (R01818, EC 5.4.2.8). Catalysed by phosphomannomutase: mrsA (SW2_2971).
  alpha-D-Glucose 6-phosphate <=> beta-D-Fructose 6-phosphate (R02740, EC 5.3.1.9). Catalysed by glucose-6-phosphate isomerase: pgi (SW2_3831).
  alpha-D-Glucose 6-phosphate <=> D-Fructose 6-phosphate (R13199, EC 5.3.1.9). Catalysed by glucose-6-phosphate isomerase: pgi.
  D-Glucose 1-phosphate <=> ADP-glucose. ATP + D-Glucose 1-phosphate <=> Diphosphate + ADP-glucose (R00948, EC 2.7.7.27). Catalysed by glucose-1-phosphate adenylyltransferase: glgC (SW2_4981).

[Modules complete in this genome]
  UDP-GlcNAc biosynthesis, prokaryotes, Fru-6P => UDP-GlcNAc (M00909)
  UDP-MurNAc biosynthesis, Fru-6P => UDP-MurNAc (M00995)
